One subsystem of 2047.689 (emmamglass/PATHGENN), a genome-scale metabolic model of Rothia dentocariosa: 7 reactions and 7 genes.
The model file names no subsystems; reactions are grouped by the subsystem or pathway that their identifiers have in BiGG, VMH, KEGG or MetaCyc, so a group may be only a fragment of its pathway.
The model names genes by KEGG entries, such as rdn:HMPREF0733_10720. These are probably homologs, not this organism's own genes.

reaction | equation | compartment | EC | gene rule | PMID
6-Methylthiopurine 5'-Monophosphate Ribonucleotide:Diphosphate Phospho-D-Ribosyltransferase | 6-Methylmercaptopurine + PRPP <=> 6-Methylthioinosine-5'-monophosphate + PPi + H+ | cytosol | 2.4.2.8 | rdn:HMPREF0733_10720 | -
6-Thioinosine 5'-Monophosphate:Diphosphate Phospho-D-Ribosyltransferase | Mercaptopurine + PRPP <=> 6-Thioinosine 5'-monophosphate + PPi + H+ | cytosol | 2.4.2.8 | rdn:HMPREF0733_10720 | -
6-thioinosine 5'-monophosphate:NAD+ oxidoreductase | 6-Thioinosine 5'-monophosphate + H2O + NAD <=> 6-Thioxanthine 5'-monophosphate + NADH + H+ | cytosol | 1.1.1.205 | rdn:HMPREF0733_10246 or mema:MMAB1_1008 or rdn:HMPREF0733_10245 | -
6-Thioxanthine 5'-Monophosphate:L-Glutamine Amido-Ligase (Amp-Forming) | H2O + ATP + L-Glutamine + 6-Thioxanthine 5'-monophosphate <=> 6-Thioguanosine monophosphate + PPi + AMP + L-Glutamate + 3 H+ | cytosol | 6.3.5.2 | rdn:HMPREF0733_10234 | -
6-Thioguanosine Monophosphate:Diphosphate Phospho-D-Ribosyltransferase | Thioguanine + PRPP <=> 6-Thioguanosine monophosphate + PPi + H+ | cytosol | 2.4.2.8 | rdn:HMPREF0733_10720 | -
ATP:5-fluorouridine 5'-phosphotransferase | 5-Fluorouridine + ATP <=> 5-Fluorouridine monophosphate + ADP + H+ | cytosol | 2.7.1.48 | dva:DAD186_15460 | -
ATP:5-fluorodeoxyuridine 5'-phosphotransferase | Floxuridine + ATP <=> 5-Fluorodeoxyuridine monophosphate + ADP + H+ | cytosol | 2.7.1.21 | arh:AHiyo8_10890 | -

Subsystem: Drug metabolism - other enzymes